One subsystem of EMBL GEMs Pseudomonas mendocina ymp, a genome-scale metabolic model of Pseudomonas mendocina ymp: 36 reactions and 41 genes.
The model file names no subsystems; reactions are grouped by the subsystem or pathway that their identifiers have in BiGG, VMH, KEGG or MetaCyc, so a group may be only a fragment of its pathway.

1. Acetoacetate transport via proton symport
   Acetoacetate [extracellular space] + H+ [extracellular space] ⇌ Acetoacetate [cytosol] + H+ [cytosol]
   Genes: WP_041772821.1

2. Acetaldehyde reversible transport
   Acetaldehyde [extracellular space] ⇌ Acetaldehyde [cytosol]
   Genes: none (spontaneous)

3. Adenine transport in via proton symport
   Adenine [extracellular space] + H+ [extracellular space] → Adenine [cytosol] + H+ [cytosol]
   Genes: WP_024307762.1

4. L alanine reversible transport via proton symport
   L-Alanine [extracellular space] + H+ [extracellular space] ⇌ L-Alanine [cytosol] + H+ [cytosol]
   Genes: WP_011920463.1 or WP_011920663.1

5. Butyrate transport via proton symport, reversible
   Butyrate (n-C4:0) [extracellular space] + H+ [extracellular space] ⇌ Butyrate (n-C4:0) [cytosol] + H+ [cytosol]
   Genes: WP_041772821.1

6. Benzoate transport (diffusion)
   Benzoate [extracellular space] ⇌ Benzoate [cytosol]
   Genes: none (spontaneous)

7. Choline transport via proton symport
   Choline [extracellular space] + H+ [extracellular space] ⇌ Choline [cytosol] + H+ [cytosol]
   Genes: WP_003118368.1

8. CO2 transporter via diffusion
   CO2 [extracellular space] ⇌ CO2 [cytosol]
   Genes: none (spontaneous)

9. D lactate transport via proton symport
   H+ [extracellular space] + D-Lactate [extracellular space] ⇌ H+ [cytosol] + D-Lactate [cytosol]
   Genes: WP_003240518.1

10. D-glucose transport in via proton symport
   D-Glucose [extracellular space] + H+ [extracellular space] → D-Glucose [cytosol] + H+ [cytosol]
   Genes: WP_012019321.1

11. Guanine reversible transport via proton symport
   Guanine [extracellular space] + H+ [extracellular space] → Guanine [cytosol] + H+ [cytosol]
   Genes: WP_024307762.1

12. H2O transport via diffusion
   H2O [extracellular space] ⇌ H2O [cytosol]
   Genes: none (spontaneous)

13. H2St
   Hydrogen sulfide [extracellular space] ⇌ Hydrogen sulfide [cytosol]
   Genes: none (spontaneous)

14. Potassium reversible transport  via proton symport
   H+ [extracellular space] + Potassium [extracellular space] → H+ [cytosol] + Potassium [cytosol]
   Genes: WP_003241524.1 or WP_003243501.1 or WP_012018549.1 or WP_012019555.1

15. Lactose transport via proton symport
   H+ [extracellular space] + Lactose [extracellular space] ⇌ H+ [cytosol] + Lactose [cytosol]

16. Maltopentaose transport via ABC system
   ATP [cytosol] + H2O [cytosol] + Maltopentaose [extracellular space] → ADP [cytosol] + H+ [cytosol] + Maltopentaose [cytosol] + Phosphate [cytosol]
   Genes: WP_003241849.1 and WP_012019245.1 and WP_012019248.1 and WP_012019249.1 and WP_012019253.1

17. Maltotetraose transport via ABC system, EC 3.6.3
   ATP [cytosol] + H2O [cytosol] + Maltotetraose [extracellular space] → ADP [cytosol] + H+ [cytosol] + Maltotetraose [cytosol] + Phosphate [cytosol]
   Genes: WP_003241849.1 and WP_012019245.1 and WP_012019248.1 and WP_012019249.1 and WP_012019253.1

18. Sodium proton antiporter  HNA is 11
   Sodium [cytosol] + H+ [extracellular space] → H+ [cytosol] + Sodium [extracellular space]
   Genes: WP_003244934.1 or WP_003245508.1 or WP_003245509.1 or WP_003245511.1 or WP_003245513.1 or WP_003245515.1 or WP_011920776.1 or WP_012018018.1 or WP_012019522.1

19. Sodium proton antiporter (H:NA is 1.5)
   2 Sodium [cytosol] + 3 H+ [extracellular space] → 3 H+ [cytosol] + 2 Sodium [extracellular space]
   Genes: WP_012018443.1

20. Ammonia reversible transport
   Ammonium [extracellular space] ⇌ Ammonium [cytosol]
   Genes: WP_003118339.1 or WP_011920556.1 (can also be spontaneous)

21. NMN permease
   NMN [extracellular space] → NMN [cytosol]
   Genes: WP_012018097.1

22. NO transport (diffusion)
   Nitric oxide [extracellular space] ⇌ Nitric oxide [cytosol]

23. O2 transport  diffusion
   O2 [extracellular space] ⇌ O2 [cytosol]
   Genes: none (spontaneous)

24. Phosphate reversible transport via symport
   H+ [extracellular space] + Phosphate [extracellular space] ⇌ H+ [cytosol] + Phosphate [cytosol]
   Genes: WP_004373238.1 or WP_012018994.1

25. L proline reversible transport via proton symport
   H+ [extracellular space] + L-Proline [extracellular space] ⇌ H+ [cytosol] + L-Proline [cytosol]
   Genes: WP_003241627.1 or WP_012020305.1

26. Na+/Proline-L symporter
   Sodium [extracellular space] + L-Proline [extracellular space] → Sodium [cytosol] + L-Proline [cytosol]
   Genes: WP_003241627.1

27. Putrescine/ornithine antiporter
   Ornithine [cytosol] + Putrescine [extracellular space] ⇌ Putrescine [cytosol] + Ornithine [extracellular space]
   Genes: WP_012019358.1 or WP_012019534.1

28. Putrescine transport in via proton symport, reversible
   H+ [extracellular space] + Putrescine [extracellular space] → H+ [cytosol] + Putrescine [cytosol]
   Genes: WP_012019358.1

29. L-serine via sodium symport
   Sodium [extracellular space] + L-Serine [extracellular space] → Sodium [cytosol] + L-Serine [cytosol]
   Genes: WP_012019048.1

30. SO4t4 2
   2 Sodium [extracellular space] + Sulfate [extracellular space] → 2 Sodium [cytosol] + Sulfate [cytosol]
   Genes: WP_012019524.1

31. Spermidine transport out via proton antiport
   Spermidine [cytosol] + H+ [extracellular space] → H+ [cytosol] + Spermidine [extracellular space]
   Genes: WP_012019775.1

32. Succinate transport via proton symport
   H+ [extracellular space] + Succinate [extracellular space] ⇌ H+ [cytosol] + Succinate [cytosol]
   Genes: WP_011920458.1

33. L-threonine  via sodium symport
   Sodium [extracellular space] + L-Threonine [extracellular space] → Sodium [cytosol] + L-Threonine [cytosol]
   Genes: WP_012019048.1

34. Uracil transport via facilated diffusion
   Uracil [extracellular space] ⇌ Uracil [cytosol]
   Genes: WP_003243025.1

35. Urea transport via facilitate diffusion
   Urea [extracellular space] ⇌ Urea [cytosol]
   Genes: WP_012018987.1

36. Xanthosine transport in via proton symport
   H+ [extracellular space] + Xanthosine [extracellular space] ⇌ H+ [cytosol] + Xanthosine [cytosol]

Subsystem: Transport, extracellular